Histidine metabolism in Bacillus subtilis subsp. subtilis str. 168
Subsystem of iBB1018 (extrevaro/e-merlin), a genome-scale metabolic model of Bacillus subtilis subsp. subtilis str. 168. It holds 11 reactions and 18 genes.
The model file names no subsystems; reactions are grouped by the subsystem or pathway that their identifiers have in BiGG, VMH, KEGG or MetaCyc, so a group may be only a fragment of its pathway.

1. L-Histidinol-phosphate phosphohydrolase, EC 3.1.3.15
   H2O + L-histidinol-phosphate → L-Histidinol + Phosphate  (cytosol)
   Genes: hisK [BSU_29620]

2. Histidinol dehydrogenase, EC 1.1.1.23
   H2O + L-Histidinol + 2 NAD+ ⇌ 3 H + L-Histidine + 2 Nicotinamide adenine dinucleotide reduced  (cytosol)
   Genes: hisD [BSU_34910]

3. L-Histidine ammonia-lyase, EC 4.3.1.3
   L-Histidine ⇌ NH3 + Urocanate  (cytosol)
   Genes: hutH [BSU_39350]

4. Urocanase, EC 4.2.1.49
   H2O + Urocanate → 4-Imidazolone-5-propanoate  (cytosol)
   Genes: hutU [BSU_39360]

5. Imidazole acetaldehydeNAD+ oxidoreductase, EC 1.2.1.3
   H2O + Imidazole_acetaldehyde + NAD+ → 2 H + 4-Imidazoleacetate + Nicotinamide adenine dinucleotide reduced  (cytosol)
   Genes: vdhT [BSU_07350] or ywdH [BSU_37960] or aldX [BSU_39860] or aldY [BSU_38830] or dhaS [BSU_19310]

6. N-Formyl-L-glutamate amidohydrolase
   H2O + N-Formyl-L-glutamate → Formate + L-Glutamate  (cytosol)
   Genes: defB [BSU_14560] or defA [BSU_15720]

7. N-(5'-Phospho-D-ribosylformimino)-5-amino-1-, EC 5.3.1.16
   phosphoribosylformiminoaicar-phosphate ⇌ phosphoribulosylformimino-AICAR-phosphate  (cytosol)
   Genes: hisA [BSU_34880]

8. Imidazole-glycerol-3-phosphate synthase, EC 2.4.2.-, 4.1.3.-, 4.3.2.
   L-Glutamine + phosphoribulosylformimino-AICAR-phosphate → AICAR + D-erythro-imidazol-glycerol-phosphate + L-Glutamate + H  (cytosol)
   Genes: hisF [BSU_34870] and hisH [BSU_34890]

9. ATPD-ribose-5-phosphate pyrophosphotransferase, EC 2.7.6.1
   ATP + ribose-5-phosphate ⇌ AMP + H + 5 Phospho alpha D ribose 1 diphosphate  (cytosol)
   Genes: prs [BSU_00510]

10. 1-(5-Phospho-D-ribosyl)-ATPpyrophosphate phosphoribosyl-transferase, EC 2.4.2.17
   ATP + 5 Phospho alpha D ribose 1 diphosphate → PPi + Phosphoribosyl-ATP  (cytosol)
   Genes: hisG [BSU_34920] and hisZ [BSU_34930]

11. Phosphoribosyl-ATP pyrophosphohydrolase, EC 3.6.1.31
   H2O + Phosphoribosyl-ATP → H + PPi + Phosphoribosyl-AMP  (cytosol)
   Genes: hisIE [BSU_34860]